A KEGG organism pathway
Organism: Mycobacterium avium subsp. paratuberculosis K-10 (Prokaryotes > Bacteria > Actinomycetota > Mycobacterium)
Derived from the reference map by orthology, which does not show that the pathway is active here.

Reaction sequence 1
(1) Nitrate => Nitrite. Nitrite + Acceptor + H2O <=> Nitrate + Reduced acceptor (R00798, EC 1.7.99.-). Catalysed by nitrate reductase / nitrite oxidoreductase, alpha subunit: narG (MAP_2620c); nitrate reductase / nitrite oxidoreductase, beta subunit: narH (MAP_2619c); nitrate reductase gamma subunit: narI (MAP_2617c). Alternatively: Nitrate + Hydroquinone <=> Nitrite + Quinone + H2O (R09497, EC 1.7.5.1). Catalysed by nitrate reductase / nitrite oxidoreductase, alpha subunit: narG; nitrate reductase / nitrite oxidoreductase, beta subunit: narH; nitrate reductase gamma subunit: narI.
(2) Nitrite => Ammonia. Ammonia + 3 NAD+ + 2 H2O <=> Nitrite + 3 NADH + 3 H+ (R00787, EC 1.7.1.15). Catalysed by nitrite reductase (NADH) large subunit: nirB (MAP_3702); nitrite reductase (NADH) small subunit: nirD (MAP_3703).

Further reactions
- Nitric oxide => Nitrous oxide. 2 Nitric oxide + 2 Ferrocytochrome c + 2 H+ <=> Nitrous oxide + 2 Ferricytochrome c + H2O (R00294, EC 1.7.2.5). Catalysed by nitric oxide reductase subunit B: MAP_3180, MAP_3181.
- Ammonia => L-Glutamine. ATP + L-Glutamate + Ammonia <=> ADP + Orthophosphate + L-Glutamine (R00253, EC 6.3.1.2). Catalysed by glutamine synthetase: glnA3 (MAP_1599), glnA1 (MAP_1962), glnA2 (MAP_1966c), glnA4 (MAP_2931c).
- L-Glutamate <=> Ammonia. L-Glutamate + NAD+ + H2O <=> 2-Oxoglutarate + Ammonia + NADH + H+ (R00243, EC 1.4.1.2). Catalysed by glutamate dehydrogenase: MAP_2294c.
- L-Glutamate <=> Ammonia. L-Glutamate + NADP+ + H2O <=> 2-Oxoglutarate + Ammonia + NADPH + H+ (R00248, EC 1.4.1.13). Catalysed by glutamate synthase (NADPH) large chain: gltB (MAP_0172); glutamate synthase (NADPH) small chain: gltD (MAP_0173).
- L-Glutamine => L-Glutamate. 2 L-Glutamate + NADP+ <=> L-Glutamine + 2-Oxoglutarate + NADPH + H+ (R00114, EC 1.4.1.13). Catalysed by glutamate synthase (NADPH) large chain: gltB; glutamate synthase (NADPH) small chain: gltD.
- CO2 => HCO3-. HCO3- + H+ <=> CO2 + H2O (R10092, EC 4.2.1.1). Catalysed by carbonic anhydrase: MAP_0470, MAP_2487c.
- HCO3- + Cyanate => Carbamate. Cyanate + H+ + HCO3- <=> CO2 + Carbamate (R03546, EC 4.2.1.104). Catalysed by cyanate lyase: MAP_4098.
- 2-Nitropropane => Nitrite. Ethylnitronate + Oxygen + Reduced FMN <=> Acetaldehyde + Nitrite + FMN + H2O (R00025, EC 1.13.12.16). Catalysed by nitronate monooxygenase: MAP_2722c, MAP_2889c, MAP_3628c.

Other genes on the map
- narK3 (MAP_2102c): MFS transporter, NNP family, nitrate/nitrite transporter [K02575]
- narK3 (MAP_3707c): MFS transporter, NNP family, nitrate/nitrite transporter [K02575]
- narU (MAP_3712): MFS transporter, NNP family, nitrate/nitrite transporter [K02575]

This pathway is Nitrogen metabolism - Mycobacterium avium subsp. paratuberculosis K-10.
KEGG pathway mpa00910
Class: Metabolism > Energy metabolism

Modules complete in this genome
- Dissimilatory nitrate reduction, nitrate => ammonia (M00530)
